Valine, leucine, and isoleucine metabolism in an organism or community that the file does not name
Subsystem of Mycoplasmoidaceae_MAG_03_testmultiplegenomes (TheMEMOLab/SalmonMicrobialGenomeAtlas_SMGA), a genome-scale metabolic model of an organism or community that the file does not name. It holds 4 reactions and 5 genes.

- H+ + Pyruvate + Thiamine diphosphate -> CO2 + Hydroxy ethyl Thiamin diphosphate in the cytosol. pyruvatethiamin diphosphate acetaldehydetransferase, encoded by (Mycoplasmoidaceae_MAG_03__testmultiplegenomes.RAST.CDS.333 or Mycoplasmoidaceae_MAG_03__testmultiplegenomes.RAST.CDS.332) and (Mycoplasmoidaceae_MAG_03__testmultiplegenomes.RAST.CDS.334 or Mycoplasmoidaceae_MAG_03__testmultiplegenomes.RAST.CDS.335).
- dihydrolipoamide + isobutyryl-CoA(4-) <-> S-(2-Methylpropanoyl)-dihydrolipoamide + CoA in the cytosol. 2-methylpropanoyl-coa[c]:enzyme N6-(dihydrolipoyl)lysine, encoded by Mycoplasmoidaceae_MAG_03__testmultiplegenomes.RAST.CDS.331.
- S-Acetyldihydrolipoamide + Thiamine diphosphate -> Hydroxy ethyl Thiamin diphosphate + lipoamide in the cytosol. Lipoamide synthase, encoded by (Mycoplasmoidaceae_MAG_03__testmultiplegenomes.RAST.CDS.332 or Mycoplasmoidaceae_MAG_03__testmultiplegenomes.RAST.CDS.333) and (Mycoplasmoidaceae_MAG_03__testmultiplegenomes.RAST.CDS.335 or Mycoplasmoidaceae_MAG_03__testmultiplegenomes.RAST.CDS.334).
- 3-Carboxy-4-methyl-2-oxopentanoate + H+ -> 4-methyl-2-oxopentanoate + CO2 in the cytosol. 2-Oxo-4-methyl-3-carboxypentanoate decarboxylation (EC 1.1.1.85), no gene assigned.